Xenobiotic tolerance in Burkholderia gladioli
Subsystem of Burkholderia.gladioli_16_model (LanCong07/maize), a genome-scale metabolic model of Burkholderia gladioli. It holds 9 reactions and 1 gene.
The model file names no subsystems; reactions are grouped by the subsystem or pathway that their identifiers have in BiGG, VMH, KEGG or MetaCyc, so a group may be only a fragment of its pathway.

1. TNT nitroreductase 4 Hydroxylamino 2 6 dinitrotoluene
   H+ + 2 Nicotinamide adenine dinucleotide phosphate - reduced + 2 4 6 Trinitrotoluene → 4 Hydroxylamino 2 6 dinitrotoluene + H2O + 2 Nicotinamide adenine dinucleotide phosphate  (cytosol)

2. 2 4 6 dinitrotoluene meisenheimer dihydrideTNT derived hydroxylamines condensation
   4 Hydroxylamino 2 6 dinitrotoluene + 2 4 6 trinitrotoluene Meisenheimer dihydride complex → N N bis 3 5 dinitrotolyl amine + H2O + Nitrite  (cytosol)
   Genes: none (spontaneous)

3. N N bis 3 5 dinitrotolyl  amine extrusion pump
   N N bis 3 5 dinitrotolyl amine [cytosol] + H+ [periplasm] → N N bis 3 5 dinitrotolyl amine [extracellular space] + H+ [cytosol]
   Genes: bin1_fa_35

4. TNT nitroreductase 2 Hydroxylamino 4 6 dinitrotoluene
   H+ + 2 Nicotinamide adenine dinucleotide phosphate - reduced + 2 4 6 Trinitrotoluene → 2 Hydroxylamino 4 6 dinitrotoluene + H2O + 2 Nicotinamide adenine dinucleotide phosphate  (cytosol)

5. 2 4 6 dinitrotoluene meisenheimer dihydrideTNT derived hydroxylamines condensation
   2 Hydroxylamino 4 6 dinitrotoluene + 2 4 6 trinitrotoluene Meisenheimer dihydride complex → N 2 methyl 3 5 dinitrophenyl 4 methyl 3 5 dinitroaniline + H2O + Nitrite  (cytosol)
   Genes: none (spontaneous)

6. N  2 methyl 3 5 dinitrophenyl  4 methyl 3 5 dinitroaniline extrusion pump
   N 2 methyl 3 5 dinitrophenyl 4 methyl 3 5 dinitroaniline [cytosol] + H+ [periplasm] → N 2 methyl 3 5 dinitrophenyl 4 methyl 3 5 dinitroaniline [extracellular space] + H+ [cytosol]
   Genes: bin1_fa_35

7. TNT nitroreductase Meisenheimer monohydride complex forming
   H+ + Nicotinamide adenine dinucleotide phosphate - reduced + 2 2 4 6 Trinitrotoluene → Nicotinamide adenine dinucleotide phosphate + 2 2 4 6 Trinitrotoluene Meisenheimer monohydride complex  (cytosol)

8. TNT nitroreductase Meisenheimer dihydride complex forming
   H+ + Nicotinamide adenine dinucleotide phosphate - reduced + 2 2 4 6 Trinitrotoluene Meisenheimer monohydride complex → Nicotinamide adenine dinucleotide phosphate + 2 2 4 6 trinitrotoluene Meisenheimer dihydride complex  (cytosol)

9. 2 4 6 trinitrotoluene extrusion pump
   H+ [periplasm] + 2 4 6 Trinitrotoluene [cytosol] → H+ [cytosol] + 2 4 6 Trinitrotoluene [extracellular space]
   Genes: bin1_fa_35